A KEGG organism pathway
Organism: Leptospira interrogans serovar Lai IPAV (Prokaryotes > Bacteria > Spirochaetota > Leptospira)
Projected from a reference pathway through KEGG orthologs, so not all of it need apply to this organism.

[Reaction sequence 1]
(1) L-Aspartate => 4-Phospho-L-aspartate. ATP + L-Aspartate <=> ADP + 4-Phospho-L-aspartate (R00480, EC 2.7.2.4). Catalysed by aspartate kinase: lysC (LIF_A0562).
(2) 4-Phospho-L-aspartate => L-Aspartate 4-semialdehyde. L-Aspartate 4-semialdehyde + Orthophosphate + NADP+ <=> 4-Phospho-L-aspartate + NADPH + H+ (R02291, EC 1.2.1.11). Catalysed by aspartate-semialdehyde dehydrogenase: asd (LIF_B283).
(3) L-Aspartate 4-semialdehyde => (2S,4S)-4-Hydroxy-2,3,4,5-tetrahydrodipicolinate. L-Aspartate 4-semialdehyde + Pyruvate <=> (2S,4S)-4-Hydroxy-2,3,4,5-tetrahydrodipicolinate + H2O (R10147, EC 4.3.3.7). Catalysed by 4-hydroxy-tetrahydrodipicolinate synthase: dapA (LIF_A2653).
(4) (2S,4S)-4-Hydroxy-2,3,4,5-tetrahydrodipicolinate => 2,3,4,5-Tetrahydrodipicolinate. 2,3,4,5-Tetrahydrodipicolinate + NAD+ + H2O <=> (2S,4S)-4-Hydroxy-2,3,4,5-tetrahydrodipicolinate + NADH + H+ (R04198, EC 1.17.1.8). Catalysed by 4-hydroxy-tetrahydrodipicolinate reductase: dapB (LIF_A2652). Alternatively: 2,3,4,5-Tetrahydrodipicolinate + NADP+ + H2O <=> (2S,4S)-4-Hydroxy-2,3,4,5-tetrahydrodipicolinate + NADPH + H+ (R04199, EC 1.17.1.8). Catalysed by 4-hydroxy-tetrahydrodipicolinate reductase: dapB.
(5) 2,3,4,5-Tetrahydrodipicolinate <=> LL-2,6-Diaminoheptanedioate. LL-2,6-Diaminoheptanedioate + 2-Oxoglutarate <=> 2,3,4,5-Tetrahydrodipicolinate + L-Glutamate + H2O (R07613, EC 2.6.1.83). Catalysed by LL-diaminopimelate aminotransferase: LIF_A0633.
(6) LL-2,6-Diaminoheptanedioate <=> meso-2,6-Diaminoheptanedioate (R02735, EC 5.1.1.7). Catalysed by diaminopimelate epimerase: dapF (LIF_A0073).
(7) meso-2,6-Diaminoheptanedioate => L-Lysine. meso-2,6-Diaminoheptanedioate <=> L-Lysine + CO2 (R00451, EC 4.1.1.20). Catalysed by diaminopimelate decarboxylase: lysA (LIF_A0847).

[Further reactions]
* N-Succinyl-2-L-amino-6-oxoheptanedioate <=> N-Succinyl-LL-2,6-diaminoheptanedioate. N-Succinyl-LL-2,6-diaminoheptanedioate + 2-Oxoglutarate <=> N-Succinyl-2-L-amino-6-oxoheptanedioate + L-Glutamate (R04475, EC 2.6.1.17). Catalysed by acetylornithine/N-succinyldiaminopimelate aminotransferase: argD (LIF_A1751).
* meso-2,6-Diaminoheptanedioate => UDP-N-acetylmuramoyl-L-alanyl-gamma-D-glutamyl-meso-2,6-diaminopimelate. ATP + UDP-N-acetylmuramoyl-L-alanyl-D-glutamate + meso-2,6-Diaminoheptanedioate <=> ADP + Orthophosphate + UDP-N-acetylmuramoyl-L-alanyl-gamma-D-glutamyl-meso-2,6-diaminopimelate (R02788, EC 6.3.2.13). Catalysed by UDP-N-acetylmuramoyl-L-alanyl-D-glutamate--2,6-diaminopimelate ligase: murE (LIF_A1653).
* UDP-N-acetylmuramoyl-L-alanyl-gamma-D-glutamyl-meso-2,6-diaminopimelate => UDP-N-acetylmuramoyl-L-alanyl-D-glutamyl-6-carboxy-L-lysyl-D-alanyl-D-alanine. ATP + UDP-N-acetylmuramoyl-L-alanyl-gamma-D-glutamyl-meso-2,6-diaminopimelate + D-Alanyl-D-alanine <=> ADP + Orthophosphate + UDP-N-acetylmuramoyl-L-alanyl-D-glutamyl-6-carboxy-L-lysyl-D-alanyl-D-alanine (R04617, EC 6.3.2.10). Catalysed by UDP-N-acetylmuramoyl-tripeptide--D-alanyl-D-alanine ligase: murF (LIF_A1175).
* L-Homoserine <=> L-Aspartate 4-semialdehyde. L-Homoserine + NAD+ <=> L-Aspartate 4-semialdehyde + NADH + H+ (R01773, EC 1.1.1.3). Catalysed by homoserine dehydrogenase: thrA (LIF_A2926).
* L-Homoserine <=> L-Aspartate 4-semialdehyde. L-Homoserine + NADP+ <=> L-Aspartate 4-semialdehyde + NADPH + H+ (R01775, EC 1.1.1.3). Catalysed by homoserine dehydrogenase: thrA.

The pathway described above: Lysine biosynthesis - Leptospira interrogans serovar Lai IPAV
KEGG pathway lie00300
Class: Metabolism > Amino acid metabolism

[Modules complete in this genome]
* Lysine biosynthesis, DAP aminotransferase pathway, aspartate => lysine (M00527)
